Glyoxylate and dicarboxylate metabolism - Salinibacter ruber M8
KEGG pathway srm00630
Organism: Salinibacter ruber M8 (Prokaryotes > Bacteria > Rhodothermota > Salinibacter)
Derived from the reference map by orthology, which does not show that the pathway is active here.
Class: Metabolism > Carbohydrate metabolism

Glyoxylate cycle (module M00012, partly present):
Step 1: Acetyl-CoA + Oxaloacetate <=> Citrate. Citrate + CoA <=> Acetyl-CoA + H2O + Oxaloacetate (R00351, EC 2.3.3.5). Catalysed by 2-methylcitrate synthase: gltA (SRM_00569).
Step 2: Citrate <=> cis-Aconitate. Citrate <=> cis-Aconitate + H2O (R01325, EC 4.2.1.3). Catalysed by aconitate hydratase A / 2-methylisocitrate dehydratase: citB (SRM_01670), acnA (SRM_02074).
Step 3: cis-Aconitate <=> Isocitrate. Isocitrate <=> cis-Aconitate + H2O (R01900, EC 4.2.1.3). Catalysed by aconitate hydratase A / 2-methylisocitrate dehydratase: citB, acnA.
Step 4: Isocitrate => Glyoxylate. Reaction R00479. No gene is listed for this step.
Step 5: Acetyl-CoA + Glyoxylate => (S)-Malate. Reaction R00472 or R00473 then R10612. No gene is listed for this step.
Step 6: (S)-Malate <=> Oxaloacetate. (S)-Malate + NAD+ <=> Oxaloacetate + NADH + H+ (R00342, EC 1.1.1.37). Catalysed by malate dehydrogenase: mdh (SRM_01768).

Further reactions:
- Acetyl-CoA => Acetoacetyl-CoA. 2 Acetyl-CoA <=> CoA + Acetoacetyl-CoA (R00238, EC 2.3.1.9). Catalysed by acetyl-CoA C-acetyltransferase: atoB (SRM_01745).
- (R)-3-Hydroxybutanoyl-CoA => Crotonoyl-CoA. (R)-3-Hydroxybutanoyl-CoA <=> Crotonoyl-CoA + H2O (R03027, EC 4.2.1.55). Catalysed by 3-hydroxybutyryl-CoA dehydratase: maoC (SRM_00070).
- Propanoyl-CoA => (S)-Methylmalonyl-CoA. ATP + Propanoyl-CoA + HCO3- <=> ADP + Orthophosphate + (S)-Methylmalonyl-CoA (R01859, EC 6.4.1.3). Catalysed by propionyl-CoA carboxylase beta subunit: pccB (SRM_02473).
- (R)-Methylmalonyl-CoA <=> Succinyl-CoA (R00833, EC 5.4.99.2). Catalysed by methylmalonyl-CoA mutase: mutA (SRM_02003), mutB (SRM_02004).
- Glycine => L-Serine. 5,10-Methylenetetrahydrofolate + Glycine + H2O <=> Tetrahydrofolate + L-Serine (R00945, EC 2.1.2.1). Catalysed by glycine hydroxymethyltransferase: glyA (SRM_00954).
- Hydroxypyruvate => D-Glycerate. D-Glycerate + NAD+ <=> Hydroxypyruvate + NADH + H+ (R01388, EC 1.1.1.26). Catalysed by glyoxylate reductase: SRM_00826.
- Glycine => Ammonia. Glycine + Tetrahydrofolate + NAD+ <=> 5,10-Methylenetetrahydrofolate + Ammonia + CO2 + NADH + H+ (R01221, EC 1.4.1.27). Catalysed by glycine cleavage system P protein (glycine dehydrogenase): gcvP (SRM_01446); dihydrolipoyl dehydrogenase: pdhD (SRM_01803); glycine cleavage system T protein (aminomethyltransferase): gcvT (SRM_01817); glycine cleavage system H protein: gcvH (SRM_02293).
- 2-Oxoglutarate + Glyoxylate => 2-Hydroxy-3-oxoadipate. 2-Hydroxy-3-oxoadipate + CO2 <=> 2-Oxoglutarate + Glyoxylate (R00474, EC 2.2.1.5). Catalysed by multifunctional 2-oxoglutarate metabolism enzyme: odhA (SRM_01356).
- Glycolate <=> Glyoxylate. Glycolate + NAD+ <=> Glyoxylate + NADH + H+ (R00717, EC 1.1.1.26). Catalysed by glyoxylate reductase: SRM_00826.
- L-Glutamate => L-Glutamine. ATP + L-Glutamate + Ammonia <=> ADP + Orthophosphate + L-Glutamine (R00253, EC 6.3.1.2). Catalysed by glutamine synthetase: glnA (SRM_00461).
- L-Glutamine + 2-Oxoglutarate => L-Glutamate. 2 L-Glutamate + 2 Oxidized ferredoxin <=> L-Glutamine + 2-Oxoglutarate + 2 Reduced ferredoxin + 2 H+ (R00021, EC 1.4.7.1). Catalysed by glutamate synthase (ferredoxin): gltB (SRM_01351).
- D-Glycerate => 2-Phospho-D-glycerate. D-Glycerate + ATP <=> 2-Phospho-D-glycerate + ADP (R08572, EC 2.7.1.165). Catalysed by glycerate 2-kinase: ttuD (SRM_01748).
- Acetate => Acetyl-CoA. ATP + Acetate + CoA <=> AMP + Diphosphate + Acetyl-CoA (R00235, EC 6.2.1.1). Catalysed by acetyl-CoA synthetase: acs (SRM_01888), acs (SRM_02029).
- N-Formylderivatives => Formate. L-Formylkynurenine + H2O <=> Formate + L-Kynurenine (R01959, EC 3.5.1.9). Catalysed by arylformamidase: SRM_01702.

Modules complete in this genome:
- Glycine cleavage system (M00621)
